Riboflavin metabolism in Clostridium sp. CAG:964
Subsystem of 1262848.0 (lanl/friendlyNets), a genome-scale metabolic model of Clostridium sp. CAG:964. It holds 9 reactions and 5 genes.
The model file names no subsystems; reactions are grouped by the subsystem or pathway that their identifiers have in BiGG, VMH, KEGG or MetaCyc, so a group may be only a fragment of its pathway.

reaction | equation | compartment | EC | gene rule | PMID
rxn05040_c0: D-ribulose 5-phosphate formate-lyase (L-3,4-dihydroxybutan-2-one 4-phosphate-forming) | D-Ribulose5-phosphate => Formate + 3-4-dihydroxy-2-butanone4-phosphate + H+ | cytosol | 4.1.99.12 | CDC78623.1 | -
rxn03080_c0: 5-amino-6-(D-ribitylamino)uracil butanedionetransferase | 4--1-D-Ribitylamino-5-aminouracil + 3-4-dihydroxy-2-butanone4-phosphate => 6-7-Dimethyl-8--1-D-ribityllumazine + 2 H2O + Phosphate + H+ | cytosol | 2.5.1.78 | CDC78626.1 | -
rxn00048_c0: 6,7-Dimethyl-8-(1-D-ribityl)lumazine:6,7-dimethyl-8-(1-D-ribityl)lumazine 2,3-butanediyltransferase | H+ + 2 6-7-Dimethyl-8--1-D-ribityllumazine => Riboflavin + 4--1-D-Ribitylamino-5-aminouracil | cytosol | 2.5.1.9 | CDC78620.1 | -
rxn00392_c0: ATP:riboflavin 5'-phosphotransferase | Riboflavin + ATP => FMN + ADP + H+ | cytosol | 2.7.1.26 | CDC81852.1 | -
rxn00122_c0: ATP:FMN adenylyltransferase | ATP + FMN => PPi + FAD | cytosol | 2.7.7.2 | CDC81852.1 | -
rxn00300_c0: GTP 7,8-8,9-dihydrolase (diphosphate-forming) | 3 H2O + GTP => 2,5-Diamino-6-(5'-phosphoribosylamino)-4-pyrimidineone + PPi + Formate + 3 H+ | cytosol | 3.5.4.25 | CDC78623.1 | -
rxn02475_c0: 2,5-Diamino-6-hydroxy-4-(5-phosphoribosylamino)-pyrimidine 2-aminohydrolase | H2O + H+ + 2,5-Diamino-6-(5'-phosphoribosylamino)-4-pyrimidineone => 5-Amino-6--5-phosphoribosylaminouracil + NH3 | cytosol | 3.5.4.26 | CDC78618.1 | -
rxn02474_c0: 5-amino-6-(5-phosphoribitylamino)uracil:NADP+ 1'-oxidoreductase | 5-Amino-6--5-phosphoribitylaminouracil + NADP <=> NADPH + H+ + 5-Amino-6--5-phosphoribosylaminouracil | cytosol | 1.1.1.193 | CDC78618.1 | -
rxn10506_c0: 2,5-diamino-6-ribitylamino-4(3H)-pyrimidinone 5'-phosphate deaminase | 2,5-diamino-6-ribitylamino-4(3H)-pyrimidinone 5'-phosphate + H2O + H+ => NH3 + 5-Amino-6--5-phosphoribitylaminouracil | cytosol | 3.5.4.- | CDC78618.1 | -

Genes: CDC78623.1, CDC81852.1, CDC78626.1, CDC78620.1, CDC78618.1